Gut microbiome atlas model msp_0646: Sphingolipid metabolism
Organism: [Bacteroides] sp. 43 108 (metagenomic species pangenome msp_0646)
7 reactions.
The model file names no subsystems; reactions are grouped by the subsystem or pathway that their identifiers have in BiGG, VMH, KEGG or MetaCyc, so a group may be only a fragment of its pathway.

1. Sphingomyelin cholinephosphohydrolase, EC 3.1.4.12
   H2O + Sphingomyelin → Ceramide + Phosphocholine  (cytosol)

2. beta-D-Galactosyl-1,4-beta-D-glucosylceramide galactohydrolase, EC 3.2.1.23
   H2O + LacCer → beta D-Galactose + Glucocerebroside  (cytosol)

3. D-Glucosyl-N-acylsphingosine glucohydrolase, EC 3.2.1.45
   H2O + Glucocerebroside → D-Glucose + Ceramide  (cytosol)

4. Acylneuraminyl hydrolase, EC 3.2.1.18
   H2O + GM4 → Neu5Ac + Cerebroside  (cytosol)

5. Sulfatide sulfohydrolase, EC 3.1.6.1, 3.1.6.8
   H2O + Sulfatide → Sulfate + H+ + Cerebroside  (cytosol)

6. beta-D-Galactosyl-1,4-beta-D-glucosylceramide galactohydrolase, EC 3.2.1.23
   H2O + LacCer → Galactose + Glucocerebroside  (cytosol)

7. Digalactosylceramide galactohydrolase, EC 3.2.1.22
   H2O + Digalactosylceramide → Galactose + Cerebroside  (cytosol)